Cardiolipin Biosynthesis CL(14:0/18:0/18:0/18:0) (SMP0082990, PW084008)

Organism: Caenorhabditis elegans
Category: Metabolite Pathway / Metabolic

Summary
Cardiolipin (CL) is an important component of the inner mitochondrial membrane where it constitutes about 20% of the total lipid composition. It is essential for the optimal function of numerous enzymes that are involved in mitochondrial energy metabolism (Wikipedia). Cardiolipin biosynthesis occurs mainly in the mitochondria, but there also exists an alternative synthesis route for CDP-diacylglycerol that takes place in the endoplasmic reticulum. This second route may supplement this pathway. All membrane-localized enzymes are coloured dark green in the image. First, dihydroxyacetone phosphate (or glycerone phosphate) from glycolysis is used by the cytosolic enzyme glycerol-3-phosphate dehydrogenase [NAD(+)] to synthesize sn-glycerol 3-phosphate. Second, the mitochondrial outer membrane enzyme glycerol-3-phosphate acyltransferase esterifies an acyl-group to the sn-1 position of sn-glycerol 3-phosphate to form 1-acyl-sn-glycerol 3-phosphate (lysophosphatidic acid or LPA). Third, the enzyme 1-acyl-sn-glycerol-3-phosphate acyltransferase converts LPA into phosphatidic acid (PA or 1,2-diacyl-sn-glycerol 3-phosphate) by esterifying an acyl-group to the sn-2 position of the glycerol backbone. PA is then transferred to the inner mitochondrial membrane to continue cardiolipin synthesis. Fourth, magnesium-dependent phosphatidate cytidylyltransferase catalyzes the conversion of PA into CDP-diacylglycerol. Fifth, CDP-diacylglycerol--glycerol-3-phosphate 3-phosphatidyltransferase synthesizes phosphatidylglycerophosphate (PGP). Sixth, phosphatidylglycerophosphatase and protein-tyrosine phosphatase dephosphorylates PGP to form phosphatidylglycerol (PG). Last, cardiolipin synthase catalyzes the synthesis of cardiolipin by transferring a phosphatidyl group from a second CDP-diacylglycerol to PG.

Reactions and transport
1. NADH + Dihydroxyacetone phosphate + Hydrogen Ion => NAD + Glycerol 3-phosphate; catalyst: Glycerol-3-phosphate dehydrogenase [NAD(+)], cytoplasmic (gpdh-2)
2. Tetradecanoyl-CoA + Glycerol 3-phosphate => Coenzyme A + LPA(14:0/0:0); catalyst: Probable glycerol-3-phosphate acyltransferase, mitochondrial (acl-6)
3. Stearoyl-CoA + LPA(14:0/0:0) => Coenzyme A + PA(14:0/18:0); catalyst: Putative 1-acyl-sn-glycerol-3-phosphate acyltransferase acl-1 (acl-1)
4. Transport: PA(14:0/18:0) [Mitochondrial Outer Membrane] => PA(14:0/18:0) [Mitochondrial Inner Membrane]
5. Cytidine triphosphate + PA(14:0/18:0) => CDP-DG(14:0/18:0) + Pyrophosphate; catalyst: Phosphatidate cytidylyltransferase (cdgs-1); EC 2.7.7.41
6. CDP-DG(14:0/18:0) + Glycerol 3-phosphate => Cytidine monophosphate + PGP(14:0/18:0); catalyst: CDP-diacylglycerol--glycerol-3-phosphate 3-phosphatidyltransferase (pgs-1); EC 2.7.8.5
7. Water + PGP(14:0/18:0) => PG(14:0/18:0) + Phosphate; catalyst: Uncharacterized protein (F13D11.3)
8. PG(14:0/18:0) + CDP-DG(18:0/18:0) => Cytidine monophosphate + CL(14:0/18:0/18:0/18:0); catalyst: Probable cardiolipin synthase (CMP-forming) (crls-1)

Linked pathways
Glycolysis via Dihydroxyacetone phosphate

Proteins
Probable glycerol-3-phosphate dehydrogenase 2 (gpdh-2, P34517); Probable cardiolipin synthase (CMP-forming) (crls-1, O01916); Uncharacterized protein (F13D11.3, Q19388); CDP-diacylglycerol--glycerol-3-phosphate 3-phosphatidyltransferase (pgs-1, Q9BL79); Phosphatidate cytidylyltransferase (cdgs-1, P53439); Putative 1-acyl-sn-glycerol-3-phosphate acyltransferase acl-1 (acl-1, Q93841); Probable glycerol-3-phosphate acyltransferase, mitochondrial (acl-6, Q22949)

Metabolites
CDP-DG(14:0/18:0); CDP-DG(18:0/18:0); CL(14:0/18:0/18:0/18:0); Coenzyme A; Cytidine monophosphate; Cytidine triphosphate; Dihydroxyacetone phosphate; Glycerol 3-phosphate; Hydrogen Ion; LPA(14:0/0:0); NAD; NADH; PA(14:0/18:0); PG(14:0/18:0); PGP(14:0/18:0); Phosphate; Pyrophosphate; Stearoyl-CoA; Tetradecanoyl-CoA; Water

References
PMID 22409430, PMID 28978773, PMID 26121959, PMID 7906398, PMID 9851916, PMID 24449268